Metabolic pathways - Methanobacterium lacus (part 2 of 4)
KEGG pathway mel01100
Organism: Methanobacterium lacus (Prokaryotes > Archaea > Methanobacteriota > Methanobacterium)
The steps and any description are KEGG's general ones. This genome's genes are matched to them by orthology.

Coenzyme M biosynthesis (module M00358, complete in this genome)
2) (2R)-O-Phospho-3-sulfolactate <=> (2R)-3-Sulfolactate. (2R)-O-Phospho-3-sulfolactate + H2O <=> (2R)-3-Sulfolactate + Orthophosphate (R05789, EC 3.1.3.71). Catalysed by 2-phosphosulfolactate phosphatase: Metbo_0343.
3) (2R)-3-Sulfolactate <=> 3-Sulfopyruvate. (2R)-3-Sulfolactate + NAD+ <=> 3-Sulfopyruvate + NADH + H+ (R07136, EC 1.1.1.337, 1.1.1.37). Catalysed by malate dehydrogenase: Metbo_0579; L-2-hydroxycarboxylate dehydrogenase (NAD+): Metbo_0320.
4) 3-Sulfopyruvate <=> Sulfoacetaldehyde. 3-Sulfopyruvate <=> Sulfoacetaldehyde + CO2 (R05774, EC 4.1.1.79). Catalysed by sulfopyruvate decarboxylase subunit alpha: Metbo_0319; sulfopyruvate decarboxylase subunit beta: Metbo_0318.
5) Sulfoacetaldehyde <=> Coenzyme M. Reaction R09153. No gene is listed for this step.

Adenine ribonucleotide biosynthesis, IMP => ADP,ATP (module M00049, complete in this genome)
1) IMP <=> N6-(1,2-Dicarboxyethyl)-AMP. GTP + IMP + L-Aspartate <=> GDP + Orthophosphate + N6-(1,2-Dicarboxyethyl)-AMP (R01135, EC 6.3.4.4). Catalysed by adenylosuccinate synthase: Metbo_0831.
2) N6-(1,2-Dicarboxyethyl)-AMP <=> AMP. N6-(1,2-Dicarboxyethyl)-AMP <=> Fumarate + AMP (R01083, EC 4.3.2.2). Catalysed by adenylosuccinate lyase: Metbo_0001.
3) AMP <=> ADP. ATP + AMP <=> 2 ADP (R00127, EC 2.7.4.3). Catalysed by adenylate kinase: Metbo_0799, Metbo_2041; adenylate kinase: Metbo_0537.
4) ADP <=> ATP. ATP + NDP <=> ADP + Nucleoside triphosphate (R00331, EC 2.7.4.6). Catalysed by nucleoside-diphosphate kinase: Metbo_0608.

Isoleucine biosynthesis, pyruvate => 2-oxobutanoate (module M00535, complete in this genome)
1) Pyruvate <=> (R)-2-Methylmalate. Acetyl-CoA + Pyruvate + H2O <=> (R)-2-Methylmalate + CoA (R07399, EC 2.3.3.21). Catalysed by (R)-citramalate synthase: Metbo_2364.
2) (R)-2-Methylmalate <=> 2-Methylmaleate. (R)-2-Methylmalate <=> 2-Methylmaleate + H2O (R03896, EC 4.2.1.35). Catalysed by 3-isopropylmalate/(R)-2-methylmalate dehydratase large subunit: Metbo_0169; 3-isopropylmalate/(R)-2-methylmalate dehydratase small subunit: Metbo_0170.
3) 2-Methylmaleate <=> D-erythro-3-Methylmalate. 2-Methylmaleate + H2O <=> D-erythro-3-Methylmalate (R03898, EC 4.2.1.35). Catalysed by 3-isopropylmalate/(R)-2-methylmalate dehydratase large subunit: Metbo_0169; 3-isopropylmalate/(R)-2-methylmalate dehydratase small subunit: Metbo_0170.
4) D-erythro-3-Methylmalate <=> 2-Oxobutanoate. 2-Oxobutanoate + CO2 + NADH + H+ <=> D-erythro-3-Methylmalate + NAD+ (R00994, EC 1.1.1.85). Catalysed by 3-isopropylmalate dehydrogenase: Metbo_0171.

Leucine biosynthesis, 2-oxoisovalerate => 2-oxoisocaproate (module M00432, complete in this genome)
1) 3-Methyl-2-oxobutanoic acid + Acetyl-CoA <=> alpha-Isopropylmalate. alpha-Isopropylmalate + CoA <=> Acetyl-CoA + 3-Methyl-2-oxobutanoic acid + H2O (R01213, EC 2.3.3.13). Catalysed by 2-isopropylmalate synthase: Metbo_0066.
2) alpha-Isopropylmalate => (2R,3S)-3-Isopropylmalate. alpha-Isopropylmalate <=> 2-Isopropylmaleate + H2O (R03968, EC 4.2.1.33). Catalysed by 3-isopropylmalate/(R)-2-methylmalate dehydratase large subunit: Metbo_0169; 3-isopropylmalate/(R)-2-methylmalate dehydratase small subunit: Metbo_0170. Then: (2R,3S)-3-Isopropylmalate <=> 2-Isopropylmaleate + H2O (R04001, EC 4.2.1.33). Catalysed by 3-isopropylmalate/(R)-2-methylmalate dehydratase large subunit: Metbo_0169; 3-isopropylmalate/(R)-2-methylmalate dehydratase small subunit: Metbo_0170.
3) (2R,3S)-3-Isopropylmalate <=> 4-Methyl-2-oxopentanoate. (2R,3S)-3-Isopropylmalate + NAD+ <=> (2S)-2-Isopropyl-3-oxosuccinate + NADH + H+ (R04426, EC 1.1.1.85). Catalysed by 3-isopropylmalate dehydrogenase: Metbo_0171. Then: 4-Methyl-2-oxopentanoate + CO2 <=> (2S)-2-Isopropyl-3-oxosuccinate (R01652). Non-enzymatic.

dTDP-L-Rha biosynthesis, Glc-1P => dTDP-L-Rha (module M00793, complete in this genome)
1) D-Glucose 1-phosphate <=> dTDP-glucose. dTTP + D-Glucose 1-phosphate <=> Diphosphate + dTDP-glucose (R02328, EC 2.7.7.24). Catalysed by glucose-1-phosphate thymidylyltransferase: Metbo_0919; UDP-N-acetylglucosamine diphosphorylase / glucose-1-phosphate thymidylyltransferase / UDP-N-acetylgalactosamine diphosphorylase / glucosamine-1-phosphate N-acetyltransferase / galactosamine-1-phosphate N-acetyltransferase: Metbo_2293.
2) dTDP-glucose <=> dTDP-4-oxo-6-deoxy-D-glucose. dTDP-glucose <=> dTDP-4-oxo-6-deoxy-D-glucose + H2O (R06513, EC 4.2.1.46). Catalysed by dTDP-glucose 4,6-dehydratase: Metbo_1598, Metbo_2085.
3) dTDP-4-oxo-6-deoxy-D-glucose <=> dTDP-4-dehydro-beta-L-rhamnose (R06514, EC 5.1.3.13). Catalysed by dTDP-4-dehydrorhamnose 3,5-epimerase: Metbo_0904.
4) dTDP-4-dehydro-beta-L-rhamnose <=> dTDP-L-rhamnose. dTDP-L-rhamnose + NADP+ <=> dTDP-4-dehydro-beta-L-rhamnose + NADPH + H+ (R02777, EC 1.1.1.133). Catalysed by dTDP-4-dehydrorhamnose reductase: Metbo_0920.

UDP-GlcNAc biosynthesis, prokaryotes, Fru-6P => UDP-GlcNAc (module M00909, complete in this genome)
1) D-Fructose 6-phosphate <=> D-Glucosamine 6-phosphate. L-Glutamine + D-Fructose 6-phosphate <=> L-Glutamate + D-Glucosamine 6-phosphate (R00768, EC 2.6.1.16). Catalysed by glutamine---fructose-6-phosphate transaminase (isomerizing): Metbo_1749, Metbo_2109.
2) D-Glucosamine 6-phosphate <=> alpha-D-Glucosamine 1-phosphate. alpha-D-Glucosamine 1-phosphate <=> D-Glucosamine 6-phosphate (R02060, EC 5.4.2.10). Catalysed by phosphoglucosamine mutase: Metbo_2292.
3) alpha-D-Glucosamine 1-phosphate <=> N-Acetyl-alpha-D-glucosamine 1-phosphate. Acetyl-CoA + alpha-D-Glucosamine 1-phosphate <=> CoA + N-Acetyl-alpha-D-glucosamine 1-phosphate (R05332, EC 2.3.1.157). Catalysed by UDP-N-acetylglucosamine diphosphorylase / glucose-1-phosphate thymidylyltransferase / UDP-N-acetylgalactosamine diphosphorylase / glucosamine-1-phosphate N-acetyltransferase / galactosamine-1-phosphate N-acetyltransferase: Metbo_2293.
4) N-Acetyl-alpha-D-glucosamine 1-phosphate <=> UDP-N-acetyl-alpha-D-glucosamine. UTP + N-Acetyl-alpha-D-glucosamine 1-phosphate <=> Diphosphate + UDP-N-acetyl-alpha-D-glucosamine (R00416, EC 2.7.7.23). Catalysed by UDP-N-acetylglucosamine diphosphorylase / glucose-1-phosphate thymidylyltransferase / UDP-N-acetylgalactosamine diphosphorylase / glucosamine-1-phosphate N-acetyltransferase / galactosamine-1-phosphate N-acetyltransferase: Metbo_2293.

C10-C20 isoprenoid biosynthesis, bacteria (module M00364, complete in this genome)
1) Dimethylallyl diphosphate + Isopentenyl diphosphate <=> Geranyl diphosphate. Dimethylallyl diphosphate + Isopentenyl diphosphate <=> Diphosphate + Geranyl diphosphate (R01658, EC 2.5.1.1). Catalysed by geranylgeranyl diphosphate synthase, type I: Metbo_0822.
2) Geranyl diphosphate + Isopentenyl diphosphate <=> trans,trans-Farnesyl diphosphate. Geranyl diphosphate + Isopentenyl diphosphate <=> Diphosphate + trans,trans-Farnesyl diphosphate (R02003, EC 2.5.1.10). Catalysed by geranylgeranyl diphosphate synthase, type I: Metbo_0822.
3) trans,trans-Farnesyl diphosphate + Isopentenyl diphosphate <=> Geranylgeranyl diphosphate. trans,trans-Farnesyl diphosphate + Isopentenyl diphosphate <=> Diphosphate + Geranylgeranyl diphosphate (R02061, EC 2.5.1.29). Catalysed by geranylgeranyl diphosphate synthase, type I: Metbo_0822.

Acetyl-CoA pathway, CO2 => acetyl-CoA (module M00422, complete in this genome)
1) CO2 <=> CO. CO + H2O + 2 Oxidized ferredoxin <=> CO2 + 2 Reduced ferredoxin + 2 H+ (R07157, EC 1.2.7.4). Catalysed by anaerobic carbon-monoxide dehydrogenase, CODH/ACS complex subunit alpha: Metbo_0462; anaerobic carbon-monoxide dehydrogenase, CODH/ACS complex subunit epsilon: Metbo_0463; anaerobic carbon-monoxide dehydrogenase iron sulfur subunit: Metbo_0485, Metbo_0486.
2) CO <=> Acetyl-CoA. Reaction R09096 (Metbo_0464, Metbo_0466, Metbo_0467), as in step 3 of module M00357. Alternatively: Acetyl-CoA + Tetrahydrosarcinapterin <=> CoA + 5-Methyl-H4SPT + CO (R10219). Catalysed by acetyl-CoA decarbonylase/synthase, CODH/ACS complex subunit beta: Metbo_0464; acetyl-CoA decarbonylase/synthase, CODH/ACS complex subunit delta: Metbo_0466; acetyl-CoA decarbonylase/synthase, CODH/ACS complex subunit gamma: Metbo_0467.

Pentose phosphate pathway, archaea, fructose-6P => ribose-5P (module M00580, complete in this genome)
1) D-Fructose 6-phosphate <=> D-arabino-Hex-3-ulose 6-phosphate. D-arabino-Hex-3-ulose 6-phosphate <=> D-Fructose 6-phosphate (R05339, EC 5.3.1.27). Catalysed by 6-phospho-3-hexuloisomerase: Metbo_0617, Metbo_2522.
2) D-arabino-Hex-3-ulose 6-phosphate <=> D-Ribulose 5-phosphate. D-Ribulose 5-phosphate + Formaldehyde <=> D-arabino-Hex-3-ulose 6-phosphate (R05338, EC 4.1.2.43). Catalysed by 3-hexulose-6-phosphate synthase: Metbo_2333; bifunctional enzyme Fae/Hps: Metbo_0071.
3) D-Ribulose 5-phosphate <=> D-Ribose 5-phosphate. D-Ribose 5-phosphate <=> D-Ribulose 5-phosphate (R01056, EC 5.3.1.6). Catalysed by ribose 5-phosphate isomerase A: Metbo_1018.

Pyruvate oxidation, pyruvate => acetyl-CoA (module M00307, complete in this genome)
1) Pyruvate + Thiamin diphosphate => 2-(alpha-Hydroxyethyl)thiamine diphosphate. Pyruvate + Thiamin diphosphate <=> 2-(alpha-Hydroxyethyl)thiamine diphosphate + CO2 (R00014, EC 2.2.1.6). Catalysed by acetolactate synthase I/II/III large subunit: Metbo_0092, Metbo_0566; acetolactate synthase I/III small subunit: Metbo_0093.
2) 2-(alpha-Hydroxyethyl)thiamine diphosphate + Enzyme N6-(lipoyl)lysine => [Dihydrolipoyllysine-residue acetyltransferase] S-acetyldihydrolipoyllysine + Thiamin diphosphate. Reaction R03270. No gene is listed for this step.
3) [Dihydrolipoyllysine-residue acetyltransferase] S-acetyldihydrolipoyllysine => Acetyl-CoA + Enzyme N6-(dihydrolipoyl)lysine. Reaction R02569. No gene is listed for this step.
- Alternative to steps 1-3: Pyruvate <=> Acetyl-CoA. Pyruvate + CoA + NAD+ <=> Acetyl-CoA + CO2 + NADH + H+ (R00209, EC 1.2.1.104). Catalysed by dihydrolipoyl dehydrogenase: Metbo_2051. Alternatively: Reaction R01196 (Metbo_0488, Metbo_0487, Metbo_0489, Metbo_0490, Metbo_1456, Metbo_2408, Metbo_2451, Metbo_1457, Metbo_2407, Metbo_2450), as in step 1 of module M00620.
4) Enzyme N6-(dihydrolipoyl)lysine <=> Enzyme N6-(lipoyl)lysine. Enzyme N6-(dihydrolipoyl)lysine + NAD+ <=> Enzyme N6-(lipoyl)lysine + NADH + H+ (R07618, EC 1.8.1.4). Catalysed by dihydrolipoyl dehydrogenase: Metbo_2051.

Arginine biosynthesis, ornithine => arginine (module M00844, complete in this genome)
1) Carbamoyl phosphate + L-Ornithine <=> L-Citrulline. Carbamoyl phosphate + L-Ornithine <=> Orthophosphate + L-Citrulline (R01398, EC 2.1.3.3). Catalysed by ornithine carbamoyltransferase: Metbo_0090.
2) L-Citrulline + L-Aspartate <=> N-(L-Arginino)succinate. ATP + L-Citrulline + L-Aspartate <=> AMP + Diphosphate + N-(L-Arginino)succinate (R01954, EC 6.3.4.5). Catalysed by argininosuccinate synthase: Metbo_0256.
3) N-(L-Arginino)succinate <=> L-Arginine + Fumarate. N-(L-Arginino)succinate <=> Fumarate + L-Arginine (R01086, EC 4.3.2.1). Catalysed by argininosuccinate lyase: Metbo_0597.

Cysteine biosynthesis, serine => cysteine (module M00021, complete in this genome)
1) L-Serine <=> O-Acetyl-L-serine. L-Serine + Acetyl-CoA <=> O-Acetyl-L-serine + CoA (R00586, EC 2.3.1.30). Catalysed by serine O-acetyltransferase: Metbo_1178.
2) O-Acetyl-L-serine + Hydrogen sulfide <=> L-Cysteine. O-Acetyl-L-serine + Hydrogen sulfide <=> L-Cysteine + Acetate (R00897, EC 2.5.1.47). Catalysed by cysteine synthase: Metbo_1179.

UDP-ManNAcA biosynthesis, UDP-GlcNAc => UDP-ManNAcA (module M01014, complete in this genome)
1) UDP-N-acetyl-alpha-D-glucosamine <=> UDP-N-acetyl-D-mannosamine (R00420, EC 5.1.3.14). Catalysed by UDP-N-acetylglucosamine 2-epimerase (non-hydrolysing): Metbo_1950.
2) UDP-N-acetyl-D-mannosamine <=> UDP-N-acetyl-D-mannosaminouronate. UDP-N-acetyl-D-mannosamine + 2 NAD+ + H2O <=> UDP-N-acetyl-D-mannosaminouronate + 2 NADH + 2 H+ (R03317, EC 1.1.1.336). Catalysed by UDP-N-acetyl-D-mannosaminuronic acid dehydrogenase: Metbo_0912.

Histidine biosynthesis, PRPP => histidine (module M00026, partly present)
1) 5-Phospho-alpha-D-ribose 1-diphosphate <=> 1-(5-Phospho-D-ribosyl)-ATP. 1-(5-Phospho-D-ribosyl)-ATP + Diphosphate <=> ATP + 5-Phospho-alpha-D-ribose 1-diphosphate (R01071, EC 2.4.2.17). Catalysed by ATP phosphoribosyltransferase: Metbo_0015.
2) 1-(5-Phospho-D-ribosyl)-ATP <=> Phosphoribosyl-AMP. 1-(5-Phospho-D-ribosyl)-ATP + H2O <=> Phosphoribosyl-AMP + Diphosphate (R04035, EC 3.6.1.31). Catalysed by phosphoribosyl-ATP pyrophosphohydrolase: Metbo_0316.
3) Phosphoribosyl-AMP <=> 5-(5-Phospho-D-ribosylaminoformimino)-1-(5-phosphoribosyl)-imidazole-4-carboxamide. Phosphoribosyl-AMP + H2O <=> 5-(5-Phospho-D-ribosylaminoformimino)-1-(5-phosphoribosyl)-imidazole-4-carboxamide (R04037, EC 3.5.4.19). Catalysed by phosphoribosyl-AMP cyclohydrolase: Metbo_0621.
4) 5-(5-Phospho-D-ribosylaminoformimino)-1-(5-phosphoribosyl)-imidazole-4-carboxamide <=> N-(5'-Phospho-D-1'-ribulosylformimino)-5-amino-1-(5''-phospho-D-ribosyl)-4-imidazolecarboxamide (R04640, EC 5.3.1.16). Catalysed by phosphoribosylformimino-5-aminoimidazole carboxamide ribotide isomerase: Metbo_1954, Metbo_2177.
5) N-(5'-Phospho-D-1'-ribulosylformimino)-5-amino-1-(5''-phospho-D-ribosyl)-4-imidazolecarboxamide <=> D-erythro-1-(Imidazol-4-yl)glycerol 3-phosphate. N-(5'-Phospho-D-1'-ribulosylformimino)-5-amino-1-(5''-phospho-D-ribosyl)-4-imidazolecarboxamide + L-Glutamine <=> D-erythro-1-(Imidazol-4-yl)glycerol 3-phosphate + 1-(5'-Phosphoribosyl)-5-amino-4-imidazolecarboxamide + L-Glutamate (R04558, EC 4.3.2.10). Catalysed by imidazole glycerol-phosphate synthase subunit HisF: Metbo_0131; imidazole glycerol-phosphate synthase subunit HisH: Metbo_0039.
6) D-erythro-1-(Imidazol-4-yl)glycerol 3-phosphate <=> 3-(Imidazol-4-yl)-2-oxopropyl phosphate. D-erythro-1-(Imidazol-4-yl)glycerol 3-phosphate <=> 3-(Imidazol-4-yl)-2-oxopropyl phosphate + H2O (R03457, EC 4.2.1.19). Catalysed by imidazoleglycerol-phosphate dehydratase: Metbo_0077.
7) 3-(Imidazol-4-yl)-2-oxopropyl phosphate <=> L-Histidinol phosphate. L-Histidinol phosphate + 2-Oxoglutarate <=> 3-(Imidazol-4-yl)-2-oxopropyl phosphate + L-Glutamate (R03243, EC 2.6.1.9). Catalysed by histidinol-phosphate aminotransferase: Metbo_2295.
8) L-Histidinol phosphate <=> L-Histidinol. Reaction R03013. No gene is listed for this step.
9) L-Histidinol <=> L-Histidinal. L-Histidinol + NAD+ <=> L-Histidinal + NADH + H+ (R03012, EC 1.1.1.23). Catalysed by histidinol dehydrogenase: Metbo_1367.
10) L-Histidinal <=> L-Histidine. L-Histidinal + H2O + NAD+ <=> L-Histidine + NADH + H+ (R01163, EC 1.1.1.23). Catalysed by histidinol dehydrogenase: Metbo_1367.

De novo purine biosynthesis, PRPP + glutamine => IMP (module M00048, partly present)
1) 5-Phospho-alpha-D-ribose 1-diphosphate + L-Glutamine <=> 5-Phosphoribosylamine. 5-Phosphoribosylamine + Diphosphate + L-Glutamate <=> L-Glutamine + 5-Phospho-alpha-D-ribose 1-diphosphate + H2O (R01072, EC 2.4.2.14). Catalysed by amidophosphoribosyltransferase: Metbo_2098.
2) 5-Phosphoribosylamine <=> 5'-Phosphoribosylglycinamide. ATP + 5-Phosphoribosylamine + Glycine <=> ADP + Orthophosphate + 5'-Phosphoribosylglycinamide (R04144, EC 6.3.4.13). Catalysed by phosphoribosylamine---glycine ligase: Metbo_0091.
3) 5'-Phosphoribosylglycinamide <=> 5'-Phosphoribosyl-N-formylglycinamide. Reaction R04325 or R06974. No gene is listed for this step.
4) 5'-Phosphoribosyl-N-formylglycinamide <=> 2-(Formamido)-N1-(5'-phosphoribosyl)acetamidine. ATP + 5'-Phosphoribosyl-N-formylglycinamide + L-Glutamine + H2O <=> ADP + Orthophosphate + 2-(Formamido)-N1-(5'-phosphoribosyl)acetamidine + L-Glutamate (R04463, EC 6.3.5.3). Catalysed by phosphoribosylformylglycinamidine synthase subunit PurS: Metbo_2115; phosphoribosylformylglycinamidine synthase subunit PurQ / glutaminase: Metbo_2116; phosphoribosylformylglycinamidine synthase subunit PurL: Metbo_0153.
5) 2-(Formamido)-N1-(5'-phosphoribosyl)acetamidine <=> Aminoimidazole ribotide. ATP + 2-(Formamido)-N1-(5'-phosphoribosyl)acetamidine <=> ADP + Orthophosphate + Aminoimidazole ribotide (R04208, EC 6.3.3.1). Catalysed by phosphoribosylformylglycinamidine cyclo-ligase: Metbo_0321.
6) Aminoimidazole ribotide <=> 5-Carboxyamino-1-(5-phospho-D-ribosyl)imidazole. Reaction R07404. No gene is listed for this step.
7) 5-Carboxyamino-1-(5-phospho-D-ribosyl)imidazole <=> 1-(5-Phospho-D-ribosyl)-5-amino-4-imidazolecarboxylate (R07405, EC 5.4.99.18). Catalysed by 5-(carboxyamino)imidazole ribonucleotide mutase: Metbo_0177.
8) 1-(5-Phospho-D-ribosyl)-5-amino-4-imidazolecarboxylate <=> 1-(5'-Phosphoribosyl)-5-amino-4-(N-succinocarboxamide)-imidazole. ATP + 1-(5-Phospho-D-ribosyl)-5-amino-4-imidazolecarboxylate + L-Aspartate <=> ADP + Orthophosphate + 1-(5'-Phosphoribosyl)-5-amino-4-(N-succinocarboxamide)-imidazole (R04591, EC 6.3.2.6). Catalysed by phosphoribosylaminoimidazole-succinocarboxamide synthase: Metbo_2114.
9) 1-(5'-Phosphoribosyl)-5-amino-4-(N-succinocarboxamide)-imidazole <=> 1-(5'-Phosphoribosyl)-5-amino-4-imidazolecarboxamide. 1-(5'-Phosphoribosyl)-5-amino-4-(N-succinocarboxamide)-imidazole <=> Fumarate + 1-(5'-Phosphoribosyl)-5-amino-4-imidazolecarboxamide (R04559, EC 4.3.2.2). Catalysed by adenylosuccinate lyase: Metbo_0001.
10) 1-(5'-Phosphoribosyl)-5-amino-4-imidazolecarboxamide <=> 1-(5'-Phosphoribosyl)-5-formamido-4-imidazolecarboxamide. Formate + ATP + 1-(5'-Phosphoribosyl)-5-amino-4-imidazolecarboxamide <=> ADP + Orthophosphate + 1-(5'-Phosphoribosyl)-5-formamido-4-imidazolecarboxamide (R06975, EC 6.3.4.23). Catalysed by 5-formaminoimidazole-4-carboxamide-1-(beta)-D-ribofuranosyl 5'-monophosphate synthetase: Metbo_0324.
11) 1-(5'-Phosphoribosyl)-5-formamido-4-imidazolecarboxamide <=> IMP. IMP + H2O <=> 1-(5'-Phosphoribosyl)-5-formamido-4-imidazolecarboxamide (R01127, EC 3.5.4.10). Catalysed by IMP cyclohydrolase: Metbo_2434.

Gluconeogenesis, oxaloacetate => fructose-6P (module M00003, partly present)
1) Oxaloacetate <=> Phosphoenolpyruvate. Reaction R00431 or R00726 or R00341. No gene is listed for this step.
2) Phosphoenolpyruvate <=> 2-Phospho-D-glycerate. 2-Phospho-D-glycerate <=> Phosphoenolpyruvate + H2O (R00658, EC 4.2.1.11). Catalysed by enolase 1/2/3: Metbo_0814.
3) 2-Phospho-D-glycerate <=> 3-Phospho-D-glycerate (R01518, EC 5.4.2.12). Catalysed by 2,3-bisphosphoglycerate-independent phosphoglycerate mutase: Metbo_1172, Metbo_2291.
4) 3-Phospho-D-glycerate <=> 3-Phospho-D-glyceroyl phosphate. ATP + 3-Phospho-D-glycerate <=> ADP + 3-Phospho-D-glyceroyl phosphate (R01512, EC 2.7.2.3). Catalysed by phosphoglycerate kinase: Metbo_2400.
5) 3-Phospho-D-glyceroyl phosphate <=> D-Glyceraldehyde 3-phosphate. D-Glyceraldehyde 3-phosphate + Orthophosphate + NAD+ <=> 3-Phospho-D-glyceroyl phosphate + NADH + H+ (R01061, EC 1.2.1.59). Catalysed by glyceraldehyde-3-phosphate dehydrogenase (NAD(P)+) (phosphorylating): Metbo_1751, Metbo_2379. Alternatively: D-Glyceraldehyde 3-phosphate + Orthophosphate + NADP+ <=> 3-Phospho-D-glyceroyl phosphate + NADPH + H+ (R01063, EC 1.2.1.59). Catalysed by glyceraldehyde-3-phosphate dehydrogenase (NAD(P)+) (phosphorylating): Metbo_1751, Metbo_2379.
6) D-Glyceraldehyde 3-phosphate <=> Glycerone phosphate (R01015, EC 5.3.1.1). Catalysed by triosephosphate isomerase (TIM): Metbo_2401.
7) Glycerone phosphate + D-Glyceraldehyde 3-phosphate <=> D-Fructose 1,6-bisphosphate. D-Fructose 1,6-bisphosphate <=> Glycerone phosphate + D-Glyceraldehyde 3-phosphate (R01068, EC 4.1.2.13). Catalysed by fructose 1,6-bisphosphate aldolase/phosphatase: Metbo_0582; fructose-bisphosphate aldolase / 2-amino-3,7-dideoxy-D-threo-hept-6-ulosonate synthase: Metbo_1361.
8) D-Fructose 1,6-bisphosphate <=> D-Fructose 6-phosphate. D-Fructose 1,6-bisphosphate + H2O <=> D-Fructose 6-phosphate + Orthophosphate (R00762, EC 3.1.3.11). Catalysed by fructose 1,6-bisphosphate aldolase/phosphatase: Metbo_0582.

Reductive citrate cycle (Arnon-Buchanan cycle) (module M00173, partly present)
1) Acetyl-CoA <=> Pyruvate. Reaction R01196 (Metbo_0488, Metbo_0487, Metbo_0489, Metbo_0490, Metbo_1456, Metbo_2408, Metbo_2451, Metbo_1457, Metbo_2407, Metbo_2450), as in step 1 of module M00620.
2) Pyruvate <=> Phosphoenolpyruvate. ATP + Pyruvate + H2O <=> AMP + Phosphoenolpyruvate + Orthophosphate (R00199, EC 2.7.9.2). Catalysed by pyruvate, water dikinase: Metbo_0380.
3) Phosphoenolpyruvate <=> Oxaloacetate. Reaction R00345. No gene is listed for this step.
- Alternative to steps 2-3: Pyruvate <=> Oxaloacetate. Reaction R00344 (Metbo_0764, Metbo_0395), as in step 2 of module M00620.
4) Oxaloacetate <=> (S)-Malate. Reaction R00342 (Metbo_0579), as in step 3 of module M00620.
5) (S)-Malate <=> Fumarate. Reaction R01082 (Metbo_0429, Metbo_0484, Metbo_0382, Metbo_0744), as in step 4 of module M00620.
6) Fumarate <=> Succinate. Quinone + Succinate <=> Hydroquinone + Fumarate (R02164, EC 1.3.5.1). Catalysed by succinate dehydrogenase flavoprotein subunit: Metbo_2113; succinate dehydrogenase iron-sulfur subunit: Metbo_2112.
7) Succinate <=> Succinyl-CoA. Reaction R00405 (Metbo_0628, Metbo_2405), as in step 6 of module M00620.
8) Succinyl-CoA <=> 2-Oxoglutarate. Reaction R01197 (Metbo_1456, Metbo_2408, Metbo_2451, Metbo_1457, Metbo_2407, Metbo_2450, Metbo_2409, Metbo_2406), as in step 7 of module M00620.
9) 2-Oxoglutarate <=> Isocitrate. Reaction R00267. No gene is listed for this step.
10) Isocitrate <=> cis-Aconitate. Reaction R01900. No gene is listed for this step.
11) cis-Aconitate <=> Citrate. Reaction R01325. No gene is listed for this step.
12) Citrate <=> (3S)-Citryl-CoA. Reaction R01322. No gene is listed for this step.
13) (3S)-Citryl-CoA <=> Oxaloacetate + Acetyl-CoA. Reaction R00354. No gene is listed for this step.

Methionine biosynthesis, aspartate => homoserine => methionine (module M00017, partly present)
1) L-Aspartate <=> 4-Phospho-L-aspartate. Reaction R00480 (Metbo_1907), as in step 1 of module M00527.
2) 4-Phospho-L-aspartate <=> L-Aspartate 4-semialdehyde. Reaction R02291 (Metbo_1904), as in step 2 of module M00527.
3) L-Aspartate 4-semialdehyde <=> L-Homoserine. L-Homoserine + NAD+ <=> L-Aspartate 4-semialdehyde + NADH + H+ (R01773, EC 1.1.1.3). Catalysed by homoserine dehydrogenase: Metbo_0288, Metbo_1173. Alternatively: L-Homoserine + NADP+ <=> L-Aspartate 4-semialdehyde + NADPH + H+ (R01775, EC 1.1.1.3). Catalysed by homoserine dehydrogenase: Metbo_0288, Metbo_1173.
4) L-Homoserine <=> O-Succinyl-L-homoserine. Succinyl-CoA + L-Homoserine <=> CoA + O-Succinyl-L-homoserine (R01777, EC 2.3.1.46). Catalysed by homoserine O-acetyltransferase/O-succinyltransferase: Metbo_1213.
5) O-Succinyl-L-homoserine <=> L-Cystathionine. Reaction R03260. No gene is listed for this step.
6) From the product of step 3: L-Homoserine <=> O-Phospho-L-homoserine. Reaction R01771. No gene is listed for this step.
7) O-Phospho-L-homoserine <=> L-Cystathionine. Reaction R13363. No gene is listed for this step.
8) L-Cystathionine <=> L-Homocysteine. L-Cystathionine + H2O <=> L-Homocysteine + Ammonia + Pyruvate (R01286, EC 4.4.1.13). Catalysed by cysteine-S-conjugate beta-lyase: Metbo_1268; cysteine-S-conjugate beta-lyase: Metbo_1184.
9) L-Homocysteine <=> L-Methionine. 5-Methyltetrahydropteroyltri-L-glutamate + L-Homocysteine <=> Tetrahydropteroyltri-L-glutamate + L-Methionine (R04405, EC 2.1.1.14). Catalysed by 5-methyltetrahydropteroyltriglutamate--homocysteine methyltransferase: Metbo_2197.

Coenzyme A biosynthesis, archaea, 2-oxoisovalerate => 4-phosphopantoate => CoA (module M00914, partly present)
1) 3-Methyl-2-oxobutanoic acid <=> 2-Dehydropantoate. Reaction R01226. No gene is listed for this step.
2) 2-Dehydropantoate <=> (R)-Pantoate. (R)-Pantoate + NADP+ <=> 2-Dehydropantoate + NADPH + H+ (R02472, EC 1.1.1.169). Catalysed by 2-dehydropantoate 2-reductase: Metbo_1544.
3) (R)-Pantoate <=> (R)-4-Phosphopantoate. ATP + (R)-Pantoate <=> ADP + (R)-4-Phosphopantoate (R09378, EC 2.7.1.169). Catalysed by pantoate kinase: Metbo_2122.
4) (R)-4-Phosphopantoate <=> D-4'-Phosphopantothenate. ATP + (R)-4-Phosphopantoate + beta-Alanine <=> AMP + Diphosphate + D-4'-Phosphopantothenate (R09379, EC 6.3.2.36). Catalysed by 4-phosphopantoate---beta-alanine ligase: Metbo_1164.
5) D-4'-Phosphopantothenate <=> (R)-4'-Phosphopantothenoyl-L-cysteine. CTP + D-4'-Phosphopantothenate + L-Cysteine <=> CMP + Diphosphate + (R)-4'-Phosphopantothenoyl-L-cysteine (R04231, EC 6.3.2.5). Catalysed by phosphopantothenoylcysteine decarboxylase / phosphopantothenate---cysteine ligase: Metbo_0304.
6) (R)-4'-Phosphopantothenoyl-L-cysteine <=> Pantetheine 4'-phosphate. (R)-4'-Phosphopantothenoyl-L-cysteine <=> Pantetheine 4'-phosphate + CO2 (R03269, EC 4.1.1.36). Catalysed by phosphopantothenoylcysteine decarboxylase / phosphopantothenate---cysteine ligase: Metbo_0304.
7) Pantetheine 4'-phosphate <=> Dephospho-CoA. ATP + Pantetheine 4'-phosphate <=> Diphosphate + Dephospho-CoA (R03035, EC 2.7.7.3). Catalysed by pantetheine-phosphate adenylyltransferase: Metbo_0717.
8) Dephospho-CoA <=> CoA. GTP + Dephospho-CoA <=> GDP + CoA (R12608, EC 2.7.1.237). Catalysed by GTP-dependent dephospho-CoA kinase: Metbo_0600.

Cobalamin biosynthesis, aerobic, uroporphyrinogen III => precorrin 2 => cobyrinate a,c-diamide (module M00925, partly present)
1) Uroporphyrinogen III <=> Precorrin 2. Reaction R03194 (Metbo_2117), as in step 1 of module M00924.
2) Precorrin 2 <=> Precorrin 3A. S-Adenosyl-L-methionine + Precorrin 2 <=> S-Adenosyl-L-homocysteine + Precorrin 3A + H+ (R03948, EC 2.1.1.130). Catalysed by precorrin-2/cobalt-factor-2 C20-methyltransferase: Metbo_0135.
3) Precorrin 3A <=> Precorrin 3B. Reaction R05217. No gene is listed for this step.
4) Precorrin 3B <=> Precorrin 4. S-Adenosyl-L-methionine + Precorrin 3B <=> S-Adenosyl-L-homocysteine + Precorrin 4 (R05180, EC 2.1.1.131). Catalysed by precorrin-3B C17-methyltransferase / cobalt-factor III methyltransferase: Metbo_0117.
5) Precorrin 4 <=> Precorrin 5. S-Adenosyl-L-methionine + Precorrin 4 <=> S-Adenosyl-L-homocysteine + Precorrin 5 (R05181, EC 2.1.1.133). Catalysed by precorrin-4/cobalt-precorrin-4 C11-methyltransferase: Metbo_0836.
6) Precorrin 5 <=> Precorrin 6X. Reaction R05219. No gene is listed for this step.
7) Precorrin 6X <=> Precorrin 6Y. Precorrin 6Y + NADP+ <=> Precorrin 6X + NADPH + H+ (R05150, EC 1.3.1.54). Catalysed by precorrin-6A/cobalt-precorrin-6A reductase: Metbo_2223.
8) Precorrin 6Y <=> Precorrin 8X. Reaction R05149. No gene is listed for this step.
9) Precorrin 8X <=> Hydrogenobyrinate (R05177, EC 5.4.99.61). Catalysed by precorrin-8X/cobalt-precorrin-8 methylmutase: Metbo_2133.
10) Hydrogenobyrinate <=> Hydrogenobyrinate a,c diamide. Hydrogenobyrinate + 2 L-Glutamine + 2 ATP + 2 H2O <=> Hydrogenobyrinate a,c diamide + 2 Orthophosphate + 2 L-Glutamate + 2 ADP (R05224, EC 6.3.5.9). Catalysed by cobyrinic acid a,c-diamide synthase: Metbo_0082.
11) Hydrogenobyrinate a,c diamide <=> Cob(II)yrinate a,c diamide. Reaction R05227. No gene is listed for this step.

NAD biosynthesis, aspartate => quinolinate => NAD (module M00115, partly present)
1) L-Aspartate <=> Iminoaspartate. L-Aspartate + NAD+ <=> Iminoaspartate + NADH + H+ (R07410, EC 1.4.1.21). Catalysed by aspartate dehydrogenase: Metbo_0419. Alternatively: L-Aspartate + NADP+ <=> Iminoaspartate + NADPH + H+ (R07407, EC 1.4.1.21). Catalysed by aspartate dehydrogenase: Metbo_0419.
2) Iminoaspartate <=> Quinolinate. Quinolinate + 2 H2O + Orthophosphate <=> Iminoaspartate + Glycerone phosphate (R04292, EC 2.5.1.72). Catalysed by quinolinate synthase: Metbo_0554.
3) Quinolinate <=> Nicotinate D-ribonucleotide. Nicotinate D-ribonucleotide + Diphosphate + CO2 <=> Quinolinate + 5-Phospho-alpha-D-ribose 1-diphosphate (R03348, EC 2.4.2.19). Catalysed by nicotinate-nucleotide pyrophosphorylase (carboxylating): Metbo_0646.
4) Nicotinate D-ribonucleotide <=> Deamino-NAD+. ATP + Nicotinate D-ribonucleotide <=> Diphosphate + Deamino-NAD+ (R03005, EC 2.7.7.1). Catalysed by nicotinamide-nucleotide adenylyltransferase: Metbo_0992.
5) Deamino-NAD+ <=> NAD+. ATP + Deamino-NAD+ + Ammonia <=> AMP + Diphosphate + NAD+ (R00189, EC 6.3.1.5). Catalysed by NAD+ synthase: Metbo_0019.

Heme biosynthesis, plants and bacteria, glutamate => heme (module M00121, partly present)
1) L-Glutamate <=> L-Glutamyl-tRNA(Glu). tRNA(Glu) + L-Glutamate + ATP <=> L-Glutamyl-tRNA(Glu) + Diphosphate + AMP (R05578, EC 6.1.1.17). Catalysed by glutamyl-tRNA synthetase: Metbo_0823.
2) L-Glutamyl-tRNA(Glu) <=> (S)-4-Amino-5-oxopentanoate. L-Glutamyl-tRNA(Glu) + NADPH + H+ <=> (S)-4-Amino-5-oxopentanoate + tRNA(Glu) + NADP+ (R04109, EC 1.2.1.70). Catalysed by glutamyl-tRNA reductase: Metbo_2442.
3) (S)-4-Amino-5-oxopentanoate <=> 5-Aminolevulinate. 5-Aminolevulinate <=> (S)-4-Amino-5-oxopentanoate (R02272, EC 5.4.3.8). Catalysed by glutamate-1-semialdehyde 2,1-aminomutase: Metbo_2131.
4) 5-Aminolevulinate <=> Porphobilinogen. 2 5-Aminolevulinate <=> Porphobilinogen + 2 H2O (R00036, EC 4.2.1.24). Catalysed by porphobilinogen synthase: Metbo_1083.
5) Porphobilinogen <=> Hydroxymethylbilane. 4 Porphobilinogen + H2O <=> Hydroxymethylbilane + 4 Ammonia (R00084, EC 2.5.1.61). Catalysed by hydroxymethylbilane synthase: Metbo_2342.
6) Hydroxymethylbilane <=> Uroporphyrinogen III. Reaction R03165. No gene is listed for this step.
7) Uroporphyrinogen III <=> Coproporphyrinogen III. Reaction R03197. No gene is listed for this step.
8) Coproporphyrinogen III <=> Protoporphyrinogen IX. Reaction R03220 or R06895. No gene is listed for this step.
9) Protoporphyrinogen IX <=> Protoporphyrin. Protoporphyrinogen IX + 3 Quinone <=> Protoporphyrin + 3 Hydroquinone (R09489, EC 1.3.5.3). Catalysed by menaquinone-dependent protoporphyrinogen oxidase: Metbo_0827.
10) Protoporphyrin <=> Heme. Reaction R00310. No gene is listed for this step.

Shikimate pathway, phosphoenolpyruvate + erythrose-4P => chorismate (module M00022, partly present)
1) Phosphoenolpyruvate + D-Erythrose 4-phosphate <=> 2-Dehydro-3-deoxy-D-arabino-heptonate 7-phosphate. Reaction R01826. No gene is listed for this step.
2) 2-Dehydro-3-deoxy-D-arabino-heptonate 7-phosphate <=> 3-Dehydroquinate. Reaction R03083. No gene is listed for this step.
3) 3-Dehydroquinate <=> 3-Dehydroshikimate. 3-Dehydroquinate <=> 3-Dehydroshikimate + H2O (R03084, EC 4.2.1.10). Catalysed by 3-dehydroquinate dehydratase I: Metbo_0630.
4) 3-Dehydroshikimate <=> Shikimate. Shikimate + NADP+ <=> 3-Dehydroshikimate + NADPH + H+ (R02413, EC 1.1.1.25). Catalysed by shikimate dehydrogenase: Metbo_0624.
5) Shikimate <=> Shikimate 3-phosphate. ATP + Shikimate <=> ADP + Shikimate 3-phosphate (R02412, EC 2.7.1.71). Catalysed by shikimate kinase: Metbo_1910.
6) Shikimate 3-phosphate <=> 5-O-(1-Carboxyvinyl)-3-phosphoshikimate. Phosphoenolpyruvate + Shikimate 3-phosphate <=> Orthophosphate + 5-O-(1-Carboxyvinyl)-3-phosphoshikimate (R03460, EC 2.5.1.19). Catalysed by 3-phosphoshikimate 1-carboxyvinyltransferase: Metbo_0942.
7) 5-O-(1-Carboxyvinyl)-3-phosphoshikimate <=> Chorismate. 5-O-(1-Carboxyvinyl)-3-phosphoshikimate <=> Chorismate + Orthophosphate (R01714, EC 4.2.3.5). Catalysed by chorismate synthase: Metbo_1088.

Tryptophan biosynthesis, chorismate => tryptophan (module M00023, partly present)
1) Chorismate <=> Anthranilate. Chorismate + Ammonia <=> Anthranilate + Pyruvate + H2O (R00985, EC 4.1.3.27). Catalysed by anthranilate synthase component I: Metbo_2048; anthranilate synthase component II: Metbo_2047. Alternatively: Chorismate + L-Glutamine <=> Anthranilate + Pyruvate + L-Glutamate (R00986, EC 4.1.3.27). Catalysed by anthranilate synthase component I: Metbo_2048; anthranilate synthase component II: Metbo_2047.
2) Anthranilate <=> N-(5-Phospho-D-ribosyl)anthranilate. N-(5-Phospho-D-ribosyl)anthranilate + Diphosphate <=> Anthranilate + 5-Phospho-alpha-D-ribose 1-diphosphate (R01073, EC 2.4.2.18). Catalysed by anthranilate phosphoribosyltransferase: Metbo_2042.
3) N-(5-Phospho-D-ribosyl)anthranilate <=> 1-(2-Carboxyphenylamino)-1-deoxy-D-ribulose 5-phosphate (R03509, EC 5.3.1.24). Catalysed by phosphoribosylanthranilate isomerase: Metbo_2045.
